Pathway: Degradation of flavonoids - Synechocystis sp. PCC 6803 PCC-N
KEGG pathway sys00946
Organism: Synechocystis sp. PCC 6803 PCC-N (Prokaryotes > Bacteria > Cyanobacteriota > Synechocystis)
Projected from a reference pathway through KEGG orthologs, so not all of it need apply to this organism.
Class: Metabolism > Biosynthesis of other secondary metabolites

Flavonoids are polyphenolic compounds with the C6-C3-C6 skeleton structure. Natural flavonoids, including their O-glycoside and C-glycoside forms, are synthesized as plant secondary metabolites and thus ubiquitously found in foods of plant origin. Because of the potential health benefits of dietary flavonoids, there has been much interest in characterizing the involvement of gut microbiome and identifying key metabolites and their interactions. For example, equol metabolized from soy products is known to have estrogenic activity.

Reactions
- Daidzin => Daidzein. Daidzin + H2O <=> Daidzein + beta-D-Glucose (R13051, EC 3.2.1.21). Catalysed by beta-glucosidase: bgl (SYNPCCN_1859).
- Genistin => Genistein. Genistin + H2O <=> Genistein + beta-D-Glucose (R13052, EC 3.2.1.21). Catalysed by beta-glucosidase: bgl.
- Isoquercitrin => Quercetin. Isoquercitrin + H2O <=> Quercetin + beta-D-Glucose (R13065, EC 3.2.1.21). Catalysed by beta-glucosidase: bgl.
- Naringenin 7-O-beta-D-glucoside => Naringenin. Naringenin 7-O-beta-D-glucoside + H2O <=> Naringenin + beta-D-Glucose (R13081, EC 3.2.1.21). Catalysed by beta-glucosidase: bgl.
